143387.63 (emmamglass/Bacterial_Pathogens_GENRE_Database): Taurine and hypotaurine metabolism
Organism: Fusobacterium necrophorum subsp. funduliforme
3 reactions and 3 genes.
The model file names no subsystems; reactions are grouped by the subsystem or pathway that their identifiers have in BiGG, VMH, KEGG or MetaCyc, so a group may be only a fragment of its pathway.
Gene identifiers with a prefix, such as fnf:BSQ88_08040, appear to be sequence matches in KEGG and can belong to other species.

- Phosphate + Acetyl-CoA <=> Acetylphosphate + CoA in the cytosol. Acetyl-Coa:Phosphate Acetyltransferase (EC 2.3.1.8), encoded by fnf:BSQ88_08040.
- ATP + Acetate <=> ADP + Acetylphosphate in the cytosol. Acetate Kinase (Ec:2.7.2.1) (EC 2.7.2.15), encoded by fnf:BSQ88_08035.
- Taurine + (5-L-Glutamyl)-peptide <=> 5-Glutamyl-taurine + Peptide in the cytosol. (5-L-Glutamyl)-Peptide:Taurine 5-Glutamyltransferase (EC 2.3.2.2), encoded by hpaz:K756_11830.

Genes: fnf:BSQ88_08040, hpaz:K756_11830, fnf:BSQ88_08035